# Nucleotide metabolism - Anoxybacillus gonensis
KEGG pathway agn01232
Organism: Anoxybacillus gonensis (Prokaryotes > Bacteria > Bacilli > Anoxybacillus)
Derived from the reference map by orthology, which does not show that the pathway is active here.
Only part of this genome's gene assignments is listed here.
Class: Pathway map

Deoxyribonucleotide biosynthesis, ADP/GDP/CDP/UDP => dATP/dGTP/dCTP/dUTP (module M00053, complete in this genome):
(1) ADP => dADP. dADP + Thioredoxin disulfide + H2O <=> Thioredoxin + ADP (R02017, EC 1.17.4.1). Catalysed by ribonucleoside-diphosphate reductase alpha chain: AFK25_09955, AFK25_12215; ribonucleoside-diphosphate reductase beta chain: AFK25_12225.
(2) dADP <=> dATP. ATP + dADP <=> ADP + dATP (R01137, EC 2.7.4.6). Catalysed by nucleoside-diphosphate kinase: AFK25_08930.
(3) New starting compound: GDP => dGDP. dGDP + Thioredoxin disulfide + H2O <=> GDP + Thioredoxin (R02019, EC 1.17.4.1). Catalysed by ribonucleoside-diphosphate reductase alpha chain: AFK25_09955, AFK25_12215; ribonucleoside-diphosphate reductase beta chain: AFK25_12225.
(4) dGDP <=> dGTP. ATP + dGDP <=> ADP + dGTP (R01857, EC 2.7.4.6). Catalysed by nucleoside-diphosphate kinase: AFK25_08930.
(5) New starting compound: CDP => dCDP. dCDP + Thioredoxin disulfide + H2O <=> Thioredoxin + CDP (R02024, EC 1.17.4.1). Catalysed by ribonucleoside-diphosphate reductase alpha chain: AFK25_09955, AFK25_12215; ribonucleoside-diphosphate reductase beta chain: AFK25_12225.
(6) dCDP <=> dCTP. ATP + dCDP <=> ADP + dCTP (R02326, EC 2.7.4.6). Catalysed by nucleoside-diphosphate kinase: AFK25_08930.
(7) New starting compound: UDP <=> dUDP. dUDP + Thioredoxin disulfide + H2O <=> Thioredoxin + UDP (R02018, EC 1.17.4.1). Catalysed by ribonucleoside-diphosphate reductase alpha chain: AFK25_09955, AFK25_12215; ribonucleoside-diphosphate reductase beta chain: AFK25_12225.
(8) dUDP <=> dUTP. ATP + dUDP <=> ADP + dUTP (R02331, EC 2.7.4.6). Catalysed by nucleoside-diphosphate kinase: AFK25_08930.

Guanine ribonucleotide biosynthesis, IMP => GDP,GTP (module M00050, complete in this genome):
(1) IMP => Xanthosine 5'-phosphate. IMP + NAD+ + H2O <=> Xanthosine 5'-phosphate + NADH + H+ (R01130, EC 1.1.1.205). Catalysed by IMP dehydrogenase: AFK25_00070.
(2) Xanthosine 5'-phosphate => GMP. ATP + Xanthosine 5'-phosphate + Ammonia <=> AMP + Diphosphate + GMP (R01230, EC 6.3.5.2). Catalysed by GMP synthase (glutamine-hydrolysing): AFK25_01255. Alternatively: ATP + Xanthosine 5'-phosphate + L-Glutamine + H2O <=> AMP + Diphosphate + GMP + L-Glutamate (R01231, EC 6.3.5.2). Catalysed by GMP synthase (glutamine-hydrolysing): AFK25_01255.
(3) GMP <=> GDP. ATP + GMP <=> ADP + GDP (R00332, EC 2.7.4.8). Catalysed by guanylate kinase: AFK25_05400.
(4) GDP <=> GTP. ATP + GDP <=> ADP + GTP (R00330, EC 2.7.4.6). Catalysed by nucleoside-diphosphate kinase: AFK25_08930.

Pyrimidine ribonucleotide biosynthesis, UMP => UDP/UTP,CDP/CTP (module M00052, complete in this genome):
(1) UMP <=> UDP. ATP + UMP <=> ADP + UDP (R00158, EC 2.7.4.22). Catalysed by uridylate kinase: pyrH (AFK25_05830).
(2) UDP <=> UTP. ATP + UDP <=> ADP + UTP (R00156, EC 2.7.4.6). Catalysed by nucleoside-diphosphate kinase: AFK25_08930.
(3) UTP => CTP. ATP + UTP + Ammonia <=> ADP + Orthophosphate + CTP (R00571, EC 6.3.4.2). Catalysed by CTP synthase: AFK25_13985. Alternatively: ATP + UTP + L-Glutamine + H2O <=> ADP + Orthophosphate + CTP + L-Glutamate (R00573, EC 6.3.4.2). Catalysed by CTP synthase: AFK25_13985.
(4) CTP <=> CDP. ATP + CDP <=> ADP + CTP (R00570, EC 2.7.4.6). Catalysed by nucleoside-diphosphate kinase: AFK25_08930.

Adenine ribonucleotide biosynthesis, IMP => ADP,ATP (module M00049, complete in this genome):
(1) IMP => N6-(1,2-Dicarboxyethyl)-AMP. GTP + IMP + L-Aspartate <=> GDP + Orthophosphate + N6-(1,2-Dicarboxyethyl)-AMP (R01135, EC 6.3.4.4). Catalysed by adenylosuccinate synthase: AFK25_14555.
(2) N6-(1,2-Dicarboxyethyl)-AMP => AMP. N6-(1,2-Dicarboxyethyl)-AMP <=> Fumarate + AMP (R01083, EC 4.3.2.2). Catalysed by adenylosuccinate lyase: AFK25_01295.
(3) AMP <=> ADP. ATP + AMP <=> 2 ADP (R00127, EC 2.7.4.3). Catalysed by adenylate kinase: AFK25_00710.
(4) ADP <=> ATP. ATP + NDP <=> ADP + Nucleoside triphosphate (R00331, EC 2.7.4.6). Catalysed by nucleoside-diphosphate kinase: AFK25_08930.

Pyrimidine deoxyribonucleotide biosynthesis, UDP => dTTP (module M00938, partly present):
(1) UDP <=> dUDP. Reaction R02018 (AFK25_09955, AFK25_12215, AFK25_12225), as in step 7 of module M00053.
(2) dUDP <=> dUTP. Reaction R02331 (AFK25_08930), as in step 8 of module M00053.
(3) dUTP => dUMP. Reaction R02100.
(4) dUMP => dTMP. dUMP + 5,10-Methylenetetrahydrofolate <=> Dihydrofolate + dTMP (R02101, EC 2.1.1.45). Catalysed by thymidylate synthase: AFK25_07160.
(5) dTMP => dTDP. ATP + dTMP <=> ADP + dTDP (R02094, EC 2.7.4.9). Catalysed by dTMP kinase: AFK25_00180.
(6) dTDP <=> dTTP. ATP + dTDP <=> ADP + dTTP (R02093, EC 2.7.4.6). Catalysed by nucleoside-diphosphate kinase: AFK25_08930.

Adenine ribonucleotide degradation, AMP => Urate (module M00958, partly present):
(1) AMP => IMP. Reaction R00181.
(2) IMP => Inosine. IMP + H2O <=> Inosine + Orthophosphate (R01126, EC 3.1.3.5). Catalysed by 5'-nucleotidase / UDP-sugar diphosphatase: AFK25_13345.
(3) From the substrate of step 1: AMP => Adenosine. AMP + H2O <=> Adenosine + Orthophosphate (R00183, EC 3.1.3.5). Catalysed by 5'-nucleotidase / UDP-sugar diphosphatase: AFK25_13345.
(4) Adenosine => Inosine. Adenosine + H2O <=> Inosine + Ammonia (R01560, EC 3.5.4.4). Catalysed by purine-nucleoside/S-methyl-5'-thioadenosine phosphorylase / adenosine deaminase: AFK25_05285.
(5) Inosine <=> Hypoxanthine. Inosine + Orthophosphate <=> Hypoxanthine + alpha-D-Ribose 1-phosphate (R01863, EC 2.4.2.1). Catalysed by purine-nucleoside phosphorylase: AFK25_09430; purine-nucleoside phosphorylase: AFK25_07600; purine-nucleoside/S-methyl-5'-thioadenosine phosphorylase / adenosine deaminase: AFK25_05285.
(6) Hypoxanthine => Xanthine. Reaction R01768 or R01769.
(7) Xanthine => Urate. Reaction R02103 or R02107.

Guanine ribonucleotide degradation, GMP => Urate (module M00959, partly present):
(1) GMP => Guanosine. GMP + H2O <=> Guanosine + Orthophosphate (R01227, EC 3.1.3.5). Catalysed by 5'-nucleotidase / UDP-sugar diphosphatase: AFK25_13345.
(2) Guanosine <=> Guanine. Guanosine + Orthophosphate <=> Guanine + alpha-D-Ribose 1-phosphate (R02147, EC 2.4.2.1). Catalysed by purine-nucleoside phosphorylase: AFK25_09430; purine-nucleoside phosphorylase: AFK25_07600; purine-nucleoside/S-methyl-5'-thioadenosine phosphorylase / adenosine deaminase: AFK25_05285.
(3) Guanine => Xanthine. Reaction R01676.
(4) Xanthine => Urate. Reaction R02103 or R02107.

Further reactions:
* Adenine <=> AMP. AMP + Diphosphate <=> Adenine + 5-Phospho-alpha-D-ribose 1-diphosphate (R00190, EC 2.4.2.7). Catalysed by adenine phosphoribosyltransferase: AFK25_10775.
* Adenine => Hypoxanthine. Adenine + H2O <=> Hypoxanthine + Ammonia (R01244, EC 3.5.4.2). Catalysed by adenine deaminase: AFK25_01350, AFK25_01395.
* Hypoxanthine => IMP. IMP + Diphosphate <=> Hypoxanthine + 5-Phospho-alpha-D-ribose 1-diphosphate (R01132, EC 2.4.2.8). Catalysed by hypoxanthine phosphoribosyltransferase: AFK25_00370.
* Deoxyguanosine => dGMP. ATP + Deoxyguanosine <=> ADP + dGMP (R01967, EC 2.7.1.113). Catalysed by deoxyguanosine kinase: AFK25_00110.
* dGMP => Deoxyguanosine. dGMP + H2O <=> Deoxyguanosine + Orthophosphate (R01968, EC 3.1.3.5). Catalysed by 5'-nucleotidase / UDP-sugar diphosphatase: AFK25_13345.
* Deoxyguanosine <=> Guanine. Deoxyguanosine + Orthophosphate <=> Guanine + 2-Deoxy-D-ribose 1-phosphate (R01969, EC 2.4.2.1). Catalysed by purine-nucleoside phosphorylase: AFK25_09430; purine-nucleoside phosphorylase: AFK25_07600.
* Guanine => GMP. GMP + Diphosphate <=> Guanine + 5-Phospho-alpha-D-ribose 1-diphosphate (R01229, EC 2.4.2.8). Catalysed by hypoxanthine phosphoribosyltransferase: AFK25_00370.
* dGMP <=> dGDP. ATP + dGMP <=> ADP + dGDP (R02090, EC 2.7.4.8). Catalysed by guanylate kinase: AFK25_05400.
* Uracil => UMP. UMP + Diphosphate <=> Uracil + 5-Phospho-alpha-D-ribose 1-diphosphate (R00966, EC 2.4.2.9). Catalysed by uracil phosphoribosyltransferase: upp (AFK25_13885); pyrimidine operon attenuation protein / uracil phosphoribosyltransferase: AFK25_05330.
* UMP => Uridine. UMP + H2O <=> Uridine + Orthophosphate (R00963, EC 3.1.3.5). Catalysed by 5'-nucleotidase / UDP-sugar diphosphatase: AFK25_13345.
* Uridine => UMP. ATP + Uridine <=> ADP + UMP (R00964, EC 2.7.1.48). Catalysed by uridine kinase: AFK25_10645.
* Uridine => UMP. GTP + Uridine <=> GDP + UMP (R00968, EC 2.7.1.48). Catalysed by uridine kinase: AFK25_10645.
* Uridine <=> Uracil. Uridine + Orthophosphate <=> Uracil + alpha-D-Ribose 1-phosphate (R01876, EC 2.4.2.2). Catalysed by pyrimidine-nucleoside phosphorylase: deoA (AFK25_09425).
* CMP => Cytidine. CMP + H2O <=> Cytidine + Orthophosphate (R00511, EC 3.1.3.5). Catalysed by 5'-nucleotidase / UDP-sugar diphosphatase: AFK25_13345.
* Cytidine => CMP. ATP + Cytidine <=> ADP + CMP (R00513, EC 2.7.1.48). Catalysed by uridine kinase: AFK25_10645.
* CMP <=> CDP. ATP + CMP <=> ADP + CDP (R00512, EC 2.7.4.25). Catalysed by CMP/dCMP kinase: AFK25_09020.
* Cytidine => CMP. GTP + Cytidine <=> GDP + CMP (R00517, EC 2.7.1.48). Catalysed by uridine kinase: AFK25_10645.
* Cytidine => Uridine. Cytidine + H2O <=> Uridine + Ammonia (R01878, EC 3.5.4.5). Catalysed by cytidine deaminase: AFK25_03900, AFK25_14200.
* Cytidine <=> Cytosine. Cytidine + Orthophosphate <=> Cytosine + alpha-D-Ribose 1-phosphate (R02296, EC 2.4.2.2). Catalysed by pyrimidine-nucleoside phosphorylase: deoA.
* dCMP => dUMP. dCMP + H2O <=> dUMP + Ammonia (R01663, EC 3.5.4.12). Catalysed by dCMP deaminase: AFK25_10445.
* dUMP => dUDP. ATP + dUMP <=> ADP + dUDP (R02098, EC 2.7.4.9). Catalysed by dTMP kinase: AFK25_00180.
* dUMP => Deoxyuridine. dUMP + H2O <=> Deoxyuridine + Orthophosphate (R02102, EC 3.1.3.5). Catalysed by 5'-nucleotidase / UDP-sugar diphosphatase: AFK25_13345.
* Deoxyuridine => dUMP. ATP + Deoxyuridine <=> ADP + dUMP (R02099, EC 2.7.1.21). Catalysed by thymidine kinase: AFK25_13940.
* dCMP => Deoxycytidine. dCMP + H2O <=> Deoxycytidine + Orthophosphate (R01664, EC 3.1.3.5). Catalysed by 5'-nucleotidase / UDP-sugar diphosphatase: AFK25_13345.
* Deoxycytidine => dCMP. ATP + Deoxycytidine <=> ADP + dCMP (R01666, EC 2.7.1.74). Catalysed by deoxyadenosine/deoxycytidine kinase: AFK25_00105.
* dCMP <=> dCDP. ATP + dCMP <=> ADP + dCDP (R01665, EC 2.7.4.25). Catalysed by CMP/dCMP kinase: AFK25_09020.
* Deoxycytidine => Deoxyuridine. Deoxycytidine + H2O <=> Deoxyuridine + Ammonia (R02485, EC 3.5.4.5). Catalysed by cytidine deaminase: AFK25_03900, AFK25_14200.
* dTMP => Thymidine. dTMP + H2O <=> Thymidine + Orthophosphate (R01569, EC 3.1.3.5). Catalysed by 5'-nucleotidase / UDP-sugar diphosphatase: AFK25_13345.
* Thymidine => dTMP. ATP + Thymidine <=> ADP + dTMP (R01567, EC 2.7.1.21). Catalysed by thymidine kinase: AFK25_13940.
* Thymidine <=> Thymine. Thymidine + Orthophosphate <=> Thymine + 2-Deoxy-D-ribose 1-phosphate (R01570, EC 2.4.2.2). Catalysed by pyrimidine-nucleoside phosphorylase: deoA.
* Adenosine <=> Adenine. Adenosine + Orthophosphate <=> Adenine + alpha-D-Ribose 1-phosphate (R01561, EC 2.4.2.1). Catalysed by purine-nucleoside phosphorylase: AFK25_09430; purine-nucleoside phosphorylase: AFK25_07600; purine-nucleoside/S-methyl-5'-thioadenosine phosphorylase / adenosine deaminase: AFK25_05285.
* Xanthine => Xanthosine 5'-phosphate. Xanthosine 5'-phosphate + Diphosphate <=> Xanthine + 5-Phospho-alpha-D-ribose 1-diphosphate (R02142, EC 2.4.2.8). Catalysed by hypoxanthine phosphoribosyltransferase: AFK25_00370.
* Xanthosine 5'-phosphate => Xanthosine. Xanthosine 5'-phosphate + H2O <=> Xanthosine + Orthophosphate (R02719, EC 3.1.3.5). Catalysed by 5'-nucleotidase / UDP-sugar diphosphatase: AFK25_13345.
* Xanthosine <=> Xanthine. Xanthosine + Orthophosphate <=> Xanthine + alpha-D-Ribose 1-phosphate (R02297, EC 2.4.2.1). Catalysed by purine-nucleoside phosphorylase: AFK25_09430; purine-nucleoside phosphorylase: AFK25_07600.
* XTP => Xanthosine 5'-phosphate. XTP + H2O <=> Xanthosine 5'-phosphate + Diphosphate (R02720, EC 3.6.1.66). Catalysed by XTP/dITP diphosphohydrolase: AFK25_11210.
* dIDP <=> dITP. ATP + dIDP <=> ADP + dITP (R03530, EC 2.7.4.6). Catalysed by nucleoside-diphosphate kinase: AFK25_08930.
* dITP => 2'-Deoxyinosine 5'-phosphate. dITP + H2O <=> 2'-Deoxyinosine 5'-phosphate + Diphosphate (R03531, EC 3.6.1.66). Catalysed by XTP/dITP diphosphohydrolase: AFK25_11210.
* 2'-Deoxyinosine 5'-phosphate => Deoxyinosine. 2'-Deoxyinosine 5'-phosphate + H2O <=> Deoxyinosine + Orthophosphate (R12958, EC 3.1.3.5). Catalysed by 5'-nucleotidase / UDP-sugar diphosphatase: AFK25_13345.
* Deoxyinosine <=> Hypoxanthine. Deoxyinosine + Orthophosphate <=> Hypoxanthine + 2-Deoxy-D-ribose 1-phosphate (R02748, EC 2.4.2.1). Catalysed by purine-nucleoside phosphorylase: AFK25_09430; purine-nucleoside phosphorylase: AFK25_07600.
* XTP => XDP. XTP + H2O <=> XDP + Orthophosphate (R12589, EC 3.6.1.73). Catalysed by inosine/xanthosine triphosphatase: yjjX (AFK25_11940).
* ITP => IDP. ITP + H2O <=> IDP + Orthophosphate (R00719, EC 3.6.1.73). Catalysed by inosine/xanthosine triphosphatase: yjjX.
* IDP <=> ITP. ATP + IDP <=> ADP + ITP (R00722, EC 2.7.4.6). Catalysed by nucleoside-diphosphate kinase: AFK25_08930.
* dAMP <=> dADP. ATP + dAMP <=> ADP + dADP (R01547, EC 2.7.4.3). Catalysed by adenylate kinase: AFK25_00710.
* dAMP => Deoxyadenosine. dAMP + H2O <=> Deoxyadenosine + Orthophosphate (R02088, EC 3.1.3.5). Catalysed by 5'-nucleotidase / UDP-sugar diphosphatase: AFK25_13345.
* Deoxyadenosine => dAMP. ATP + Deoxyadenosine <=> ADP + dAMP (R02089, EC 2.7.1.76). Catalysed by deoxyadenosine/deoxycytidine kinase: AFK25_00105.
* Deoxyadenosine <=> Adenine. Deoxyadenosine + Orthophosphate <=> Adenine + 2-Deoxy-D-ribose 1-phosphate (R02557, EC 2.4.2.1). Catalysed by purine-nucleoside phosphorylase: AFK25_09430; purine-nucleoside phosphorylase: AFK25_07600.

Modules complete in this genome:
* Adenine ribonucleotide biosynthesis, IMP => ADP,ATP (M00049)
* Guanine ribonucleotide biosynthesis, IMP => GDP,GTP (M00050)
* Pyrimidine ribonucleotide biosynthesis, UMP => UDP/UTP,CDP/CTP (M00052)
* Deoxyribonucleotide biosynthesis, ADP/GDP/CDP/UDP => dATP/dGTP/dCTP/dUTP (M00053)
